Inorganic Ion Transport and Metabolism in an organism or community that the file does not name
Subsystem of target_model_Cluster34_linaridin_t1pks (kaist-sbml/gem), a genome-scale metabolic model of an organism or community that the file does not name. It holds 44 reactions and 124 genes.

reaction | equation | compartment | EC | gene rule | PMID
arsenate reductase | arsenate + 2 mycothiol (reduced) → arsenite + H2O + mycothiol (oxidized - dimer) | cytoplasm | 1.20.4.1 | SAP1_RS30985 | -
calcium (Ca+2) transport in/out via proton antiport | Calcium [cytoplasm] + H+ [extracellular] ⇌ H+ [cytoplasm] + Calcium [extracellular] | several | - | SAP1_RS32385 | -
Cadmium (Cd+2) ABC transporter | ATP [cytoplasm] + Cadmium [cytoplasm] + H2O [cytoplasm] → H+ [cytoplasm] + Phosphate [cytoplasm] + Cadmium [extracellular] + ADP [cytoplasm] | several | - | SAP1_RS03595 or SAP1_RS27580 | -
cadmium (Cd+2) transport in/out via proton antiport | H+ [extracellular] + Cadmium [cytoplasm] ⇌ H+ [cytoplasm] + Cadmium [extracellular] | several | - | SAP1_RS26120 or SAP1_RS38430 or SAP1_RS26120 or SAP1_RS38430 | -
chloride transport out via proton antiport (2:1) | H+ [cytoplasm] + 2 Chloride [extracellular] → H+ [extracellular] + 2 Chloride [cytoplasm] | several | - | SCO5964 or SCO6320 | -
ferricoelichelin transport via ABC system | Ferricoelichelin [extracellular] + H2O [cytoplasm] + ATP [cytoplasm] → H+ [cytoplasm] + Ferricoelichelin [cytoplasm] + Phosphate [cytoplasm] + ADP [cytoplasm] | several | - | (SCO0494 and SAP1_RS03510 and SAP1_RS33475 and SAP1_RS17215 and SAP1_RS33470 and SAP1_RS33465) or (SAP1_RS17215 and SAP1_RS03515 and SCO7399 and SAP1_RS37140 and SAP1_RS03510 and SAP1_RS33475) | -
coelichelin secretion | H+ [extracellular] + Coelichelin (unloaded) [cytoplasm] → H+ [cytoplasm] + Coelichelin (unloaded) [extracellular] | several | - | SAP1_RS08350 and SAP1_RS14580 and SAP1_RS27415 and SAP1_RS37890 and SAP1_RS29380 and SAP1_RS29385 and SAP1_RS37185 and SAP1_RS20080 and SAP1_RS20980 and SAP1_RS08325 and SAP1_RS12390 and SAP1_RS12395 and SAP1_RS04840 and SAP1_RS14575 and SAP1_RS14570 and SAP1_RS08355 and SAP1_RS22095 and SAP1_RS29425 and SAP1_RS14585 and SAP1_RS27415 | -
iron (III) transport via ABC system | ATP [cytoplasm] + H2O [cytoplasm] + Fe3+ [extracellular] → H+ [cytoplasm] + Fe3+ [cytoplasm] + Phosphate [cytoplasm] + ADP [cytoplasm] | several | 3.6.3.30 | SAP1_RS12990 and SAP1_RS26625 and SAP1_RS27045 and SAP1_RS12740 and SAP1_RS16400 and SAP1_RS16075 and SAP1_RS11505 and SAP1_RS18175 and SAP1_RS30505 and SAP1_RS33750 and SAP1_RS07480 and SAP1_RS07485 and SAP1_RS16780 and SAP1_RS38120 and SAP1_RS16355 and SAP1_RS34955 and SAP1_RS17250 and SAP1_RS13535 and SAP1_RS07200 and SAP1_RS33010 and SAP1_RS37140 and SAP1_RS08300 and SAP1_RS18825 and SAP1_RS09125 and SAP1_RS16485 and SAP1_RS13675 and SAP1_RS34590 and SAP1_RS25125 and SAP1_RS09210 and SAP1_RS14445 and SAP1_RS38140 and SAP1_RS32520 and SAP1_RS10380 and SAP1_RS18285 and SAP1_RS17815 and SAP1_RS30550 and SAP1_RS20530 and SAP1_RS11250 and SAP1_RS15560 and SAP1_RS32405 and SCO5924 and SCO5925 | -
ferrioxamine B transport via ABC system | H2O [cytoplasm] + ATP [cytoplasm] + Ferrioxamine B [extracellular] → H+ [cytoplasm] + Ferrioxamine B [cytoplasm] + Phosphate [cytoplasm] + ADP [cytoplasm] | several | - | (SAP1_RS17215 and SAP1_RS03515 and SCO7399 and SAP1_RS37140 and SAP1_RS03510 and SAP1_RS33475) or SAP1_RS27285 | -
ferrioxamine E transport via ABC system | ATP [cytoplasm] + H2O [cytoplasm] + Ferrioxamine E [extracellular] → H+ [cytoplasm] + Phosphate [cytoplasm] + ADP [cytoplasm] + Ferrioxamine E [cytoplasm] | several | - | SAP1_RS27285 | -
magnesium (+2) transport in via diffusion | magnesium [extracellular] → magnesium [cytoplasm] | several | - | SAP1_RS32320 or SAP1_RS34225 or SAP1_RS10750 or SAP1_RS16165 | -
Magnesium (Mg+2) ABC transporter  (uptake) | magnesium [extracellular] + H2O [cytoplasm] + ATP [cytoplasm] → magnesium [cytoplasm] + Phosphate [cytoplasm] + H+ [cytoplasm] + ADP [cytoplasm] | several | - | SAP1_RS20205 | -
manganese (Mn+2) transport out via proton antiport | H+ [extracellular] + Mn2+ [cytoplasm] → H+ [cytoplasm] + Mn2+ [extracellular] | several | - | SAP1_RS26120 or SAP1_RS38430 or SAP1_RS26120 or SAP1_RS38430 | -
molybdate transport via ABC system | Molybdate [extracellular] + ATP [cytoplasm] + H2O [cytoplasm] → Phosphate [cytoplasm] + Molybdate [cytoplasm] + H+ [cytoplasm] + ADP [cytoplasm] | several | 3.6.3.29 | SAP1_RS09115 and SAP1_RS09120 and SAP1_RS12990 and SAP1_RS26625 and SAP1_RS27045 and SAP1_RS12740 and SAP1_RS11505 and SAP1_RS27875 and SAP1_RS18175 and SAP1_RS07480 and SAP1_RS07485 and SAP1_RS16780 and SAP1_RS13535 and SAP1_RS33010 and SAP1_RS37140 and SAP1_RS09125 and SAP1_RS13675 and SAP1_RS34590 and SAP1_RS25125 and SAP1_RS09210 and SAP1_RS38140 and SAP1_RS10380 and SAP1_RS18285 and SAP1_RS17815 and SAP1_RS20530 and SAP1_RS15560 and SAP1_RS32405 | -
sodium transport out via proton antiport | Sodium [cytoplasm] + H+ [extracellular] → H+ [cytoplasm] + Sodium [extracellular] | several | - | SAP1_RS32385 | -
sodium proton antiporter (H:NA is 2) | Sodium [cytoplasm] + 2 H+ [extracellular] → 2 H+ [cytoplasm] + Sodium [extracellular] | several | - | SAP1_RS23830 or SAP1_RS23830 | -
ammonia reversible transport | Ammonium [extracellular] ⇌ Ammonium [cytoplasm] | several | - | SAP1_RS28945 or SAP1_RS13840 | -
NO transport (diffusion) | Nitric oxide [extracellular] ⇌ Nitric oxide [cytoplasm] | several | - | none (spontaneous) | -
o2 transport via diffusion | O2 [extracellular] ⇌ O2 [cytoplasm] | several | - | none (spontaneous) | -
phosphate reversible transport via symport | H+ [extracellular] + Phosphate [extracellular] ⇌ Phosphate [cytoplasm] + H+ [cytoplasm] | several | - | SAP1_RS21085 or SAP1_RS33095 | -
phosphate transport via ABC system (uptake) | H2O [cytoplasm] + Phosphate [extracellular] + ATP [cytoplasm] → H+ [cytoplasm] + 2 Phosphate [cytoplasm] + ADP [cytoplasm] | several | - | (SAP1_RS12990 and SAP1_RS27045 and SAP1_RS18175 and SAP1_RS21080 and SAP1_RS33010 and SAP1_RS37140 and SAP1_RS38140 and SAP1_RS10380 and SAP1_RS15560 and SAP1_RS32405 and SAP1_RS21075 and SAP1_RS21070 and SAP1_RS21065) or SCO2428 or (SAP1_RS21080 and SCO6815 and SCO6816) | -
sulfate transport in via proton symport | H+ [extracellular] + Sulfate [extracellular] → H+ [cytoplasm] + Sulfate [cytoplasm] | several | - | SCO3276 | -
sulfate transport via ABC system | Sulfate [extracellular] + ATP [cytoplasm] + H2O [cytoplasm] → H+ [cytoplasm] + Phosphate [cytoplasm] + Sulfate [cytoplasm] + ADP [cytoplasm] | several | 3.6.3.25 | SAP1_RS09115 and SAP1_RS09120 and SAP1_RS12990 and SAP1_RS26625 and SAP1_RS27045 and SAP1_RS12740 and SAP1_RS11505 and SAP1_RS27875 and SAP1_RS18175 and SAP1_RS07480 and SAP1_RS07485 and SAP1_RS16780 and SAP1_RS13535 and SAP1_RS33010 and SAP1_RS37140 and SAP1_RS09125 and SAP1_RS13675 and SAP1_RS34590 and SAP1_RS25125 and SAP1_RS09210 and SAP1_RS38140 and SAP1_RS10380 and SAP1_RS18285 and SAP1_RS17815 and SAP1_RS20530 and SAP1_RS15560 and SAP1_RS32405 | -
tungstate transport via ABC system | H2O [cytoplasm] + ATP [cytoplasm] + tungstate [extracellular] → H+ [cytoplasm] + Phosphate [cytoplasm] + ADP [cytoplasm] + tungstate [cytoplasm] | several | - | SAP1_RS09115 and SAP1_RS09120 and SAP1_RS12990 and SAP1_RS26625 and SAP1_RS27045 and SAP1_RS12740 and SAP1_RS11505 and SAP1_RS27875 and SAP1_RS18175 and SAP1_RS07480 and SAP1_RS07485 and SAP1_RS16780 and SAP1_RS13535 and SAP1_RS33010 and SAP1_RS37140 and SAP1_RS09125 and SAP1_RS13675 and SAP1_RS34590 and SAP1_RS25125 and SAP1_RS09210 and SAP1_RS38140 and SAP1_RS10380 and SAP1_RS18285 and SAP1_RS17815 and SAP1_RS20530 and SAP1_RS15560 and SAP1_RS32405 | -
cobalt transport in via permease (no H+) | Co2+ [extracellular] → Co2+ [cytoplasm] | several | - | SAP1_RS32320 or SAP1_RS34225 or SAP1_RS10750 or SAP1_RS16165 | -
cobalt (Co+2) transport out via proton antiport | H+ [extracellular] + Co2+ [cytoplasm] → H+ [cytoplasm] + Co2+ [extracellular] | several | - | SAP1_RS26120 or SAP1_RS38430 or SAP1_RS26120 or SAP1_RS38430 | -
Copper (Cu +1) ABC transporter | Cu+ [cytoplasm] + H2O [cytoplasm] + ATP [cytoplasm] → H+ [cytoplasm] + Cu+ [extracellular] + Phosphate [cytoplasm] + ADP [cytoplasm] | several | - | SAP1_RS03595 or SAP1_RS27580 or SAP1_RS05100 | -
copper transport in via proton antiport | Cu+ [extracellular] + H+ [cytoplasm] → Cu+ [cytoplasm] + H+ [extracellular] | several | - | - | -
Cuprous Oxidase (Cu+1) | 4 Cu+ + O2 + 4 H+ → 4 Cu2+ + 2 H2O | cytoplasm | - | SCO3439 and SCO3440 and SCO6712 | -
Copper (Cu+2) ABC transporter | H2O [cytoplasm] + ATP [cytoplasm] + Cu2+ [cytoplasm] → H+ [cytoplasm] + Phosphate [cytoplasm] + ADP [cytoplasm] + Cu2+ [extracellular] | several | - | SAP1_RS03595 or SAP1_RS27580 | -
copper transport in via permease (no H+) | Cu2+ [extracellular] → Cu2+ [cytoplasm] | several | - | - | -
iron (II) transport in via proton symport | Fe2+ [extracellular] + H+ [extracellular] → H+ [cytoplasm] + Fe2+ [cytoplasm] | several | - | SCO4993 | -
iron (Fe+2) transport out via proton antiport | H+ [extracellular] + Fe2+ [cytoplasm] → Fe2+ [extracellular] + H+ [cytoplasm] | several | - | SAP1_RS26120 or SAP1_RS38430 or SAP1_RS26120 or SAP1_RS38430 | -
ferroxidase | 4 H+ + O2 + 4 Fe2+ → 4 Fe3+ + 2 H2O | cytoplasm | 1.16.3.1 | SCO3439 and SCO3440 and SCO6712 | -
Potassium ABC transporter | H2O [cytoplasm] + ATP [cytoplasm] + potassium [extracellular] → potassium [cytoplasm] + Phosphate [cytoplasm] + H+ [cytoplasm] + ADP [cytoplasm] | several | 3.6.3.10, 3.6.3.12 | SAP1_RS05095 and SAP1_RS27580 and SAP1_RS05100 and SAP1_RS05105 | -
potassium transport out via proton antiport | potassium [cytoplasm] + H+ [extracellular] → H+ [cytoplasm] + potassium [extracellular] | several | - | SAP1_RS32385 | -
potassium transport in via proton symport | potassium [extracellular] + H+ [extracellular] → H+ [cytoplasm] + potassium [cytoplasm] | several | - | SAP1_RS22655 | -
nickel (+2) transport in via permease (no H+) | nickel [extracellular] → nickel [cytoplasm] | several | - | SAP1_RS32320 or SAP1_RS34225 or SAP1_RS10750 or SAP1_RS16165 | -
nickle (Ni+2) transport out via proton antiport | H+ [extracellular] + nickel [cytoplasm] → H+ [cytoplasm] + nickel [extracellular] | several | - | SAP1_RS26120 or SAP1_RS38430 or SAP1_RS26120 or SAP1_RS38430 | -
nickel transport via ABC system (uptake) | ATP [cytoplasm] + H2O [cytoplasm] + nickel [extracellular] → H+ [cytoplasm] + Phosphate [cytoplasm] + nickel [cytoplasm] + ADP [cytoplasm] | several | - | (SCO6451 and SAP1_RS14455 and SAP1_RS16390 and SAP1_RS15865 and SAP1_RS16400 and SAP1_RS29025 and SAP1_RS29020 and SAP1_RS14450 and SAP1_RS15860 and SAP1_RS16360 and SAP1_RS16485 and SAP1_RS16395 and SAP1_RS16490 and SAP1_RS14445) or SAP1_RS20205 | -
nitrite transport in via proton symport, reversible | Nitrite [extracellular] + H+ [extracellular] ⇌ H+ [cytoplasm] + Nitrite [cytoplasm] | several | - | SAP1_RS26475 | -
nitrate transport in via nitrite antiport | Nitrite [cytoplasm] + Nitrate [extracellular] → Nitrite [extracellular] + Nitrate [cytoplasm] | several | - | SAP1_RS26475 | -
zinc (Zn+2) transport out via proton antiport | H+ [extracellular] + Zinc [cytoplasm] → Zinc [extracellular] + H+ [cytoplasm] | several | - | SAP1_RS26120 or SAP1_RS38430 or SAP1_RS26120 or SAP1_RS38430 | -
zinc (Zn+2) transport via ABC system | Zinc [extracellular] + H2O [cytoplasm] + ATP [cytoplasm] → H+ [cytoplasm] + Phosphate [cytoplasm] + Zinc [cytoplasm] + ADP [cytoplasm] | several | 3.6.3.5 | (SCO0473 and SCO0475 and SAP1_RS33475) or (SAP1_RS29150 and SAP1_RS29145 and SAP1_RS29140) | -